Model Exported from COBRA Toolbox (emilpaulitz/PCM): MetaCyc:pyrimidine ribonucleosides salvage I
Organism: an organism or community that the file does not name
3 reactions and 2 genes.

1. ATP:cytidine 5'-phosphotransferase (R00513), EC 2.7.1.213, 2.7.1.48
   Adenosine 5-triphosphate + Cytidine → Adenosine 5-diphosphate + Cytidine 5-monophosphate + H+, proton  (chloroplast)
   Genes: At3g27190 or At5g40870
   Rhea 24674, 24675; KEGG R00513; MetaNetX MNXR190860
   Note: Imported from aragem model, gpr from Uniprot

2. cytidine aminohydrolase (R01878), EC 3.5.4.5
   H2O, water + H+, proton + Cytidine → Ammonia + Uridine  (chloroplast)
   Rhea 16069, 16070; KEGG R01878; MetaNetX MNXR190856
   Note: Evidence and GPR from Uniprot or BRENDA

3. ATP:uridine 5'-phosphotransferase (R00964), EC 2.7.1.213, 2.7.1.48
   Adenosine 5-triphosphate + Uridine → Adenosine 5-diphosphate + H+, proton + Uridine 5-phosphate  (chloroplast)
   Genes: At3g27190 or At5g40870
   Rhea 16825, 16826; KEGG R00964; MetaNetX MNXR188986
   Note: Imported from aragem model, gpr from Uniprot

Genes: At3g27190, At5g40870